results_no_weight_file (opencobra/cobratoolbox): Primary bile acid biosynthesis
Organism: Escherichia coli str. K-12 substr. MG1655
159 reactions.
The model file names no subsystems; reactions are grouped by the subsystem or pathway that their identifiers have in BiGG, VMH, KEGG or MetaCyc, so a group may be only a fragment of its pathway.

- H+ + Nicotinamide adenine dinucleotide phosphate - reduced + O2 + Chsterol c ⇌ H2O + Nicotinamide adenine dinucleotide phosphate + 7alpha-Hydroxycholesterol in the cytosol. Cholesterol,NADPH:oxygen oxidoreductase (7alpha-hydroxylating), no gene assigned.
- Nicotinamide adenine dinucleotide + 7alpha-Hydroxycholesterol ⇌ H+ + Nicotinamide adenine dinucleotide - reduced + 7alpha-Hydroxycholest-4-en-3-one in the cytosol. cholest-5-ene-3beta,7alpha-diol:NAD+ 3-oxidoreductase, no gene assigned.
- Nicotinamide adenine dinucleotide phosphate + 7alpha-Hydroxy-5beta-cholestan-3-one ⇌ H+ + Nicotinamide adenine dinucleotide phosphate - reduced + 7alpha-Hydroxycholest-4-en-3-one in the cytosol. 7alpha-Hydroxy-5beta-cholestan-3-one:(acceptor), no gene assigned.
- H+ + Nicotinamide adenine dinucleotide phosphate - reduced + O2 + 7alpha-Hydroxycholest-4-en-3-one ⇌ H2O + Nicotinamide adenine dinucleotide phosphate + 7alpha,12alpha-Dihydroxycholest-4-en-3-one in the cytosol. 7alpha-hydroxycholest-4-en-3-one,NADPH:oxygen, no gene assigned.
- Nicotinamide adenine dinucleotide phosphate + 7alpha,12alpha-Dihydroxy-5beta-cholestan-3-one ⇌ H+ + Nicotinamide adenine dinucleotide phosphate - reduced + 7alpha,12alpha-Dihydroxycholest-4-en-3-one in the cytosol. 7alpha,12alpha-Dihydroxy-5beta-cholestan-3-one:(acceptor), no gene assigned.
- Nicotinamide adenine dinucleotide phosphate - reduced + O2 + 3alpha,7alpha-Dihydroxy-5beta-cholestane ⇌ H2O + Nicotinamide adenine dinucleotide phosphate + 3alpha,7alpha,26-Trihydroxy-5beta-cholestane in the cytosol. 5beta-cholestane-3alpha,7alpha-diol,NADPH:oxygen oxidoreductase, no gene assigned.
- 3alpha,7alpha,26-Trihydroxy-5beta-cholestane ⇌ 3alpha,7alpha-Dihydroxy-5beta-cholestan-26-al in the cytosol. R08758, no gene assigned.
- H+ + Nicotinamide adenine dinucleotide phosphate - reduced + O2 + 3alpha,7alpha-Dihydroxy-5beta-cholestan-26-al ⇌ H2O + Nicotinamide adenine dinucleotide phosphate + 3alpha,7alpha-Dihydroxy-5beta-cholestanate in the cytosol. 3alpha,7alpha-dihydroxy-5beta-cholestanate,NADPH:oxygenoxidoreductase (26-hydroxylating), no gene assigned.
- ATP C10H12N5O13P3 + Coenzyme A + 3alpha,7alpha-Dihydroxy-5beta-cholestanate ⇌ AMP C10H12N5O7P + Diphosphate + (25R)-3alpha,7alpha-Dihydroxy-5beta-cholestanoyl-CoA in the cytosol. 3alpha,7alpha-dihydroxy-5beta-cholestanate:CoA ligase (AMP-forming), no gene assigned.
- (25R)-3alpha,7alpha-Dihydroxy-5beta-cholestanoyl-CoA ⇌ (25S)-3alpha,7alpha-Dihydroxy-5beta-cholestanoyl-CoA in the cytosol. 3alpha,7alpha-dihydroxy-5beta-cholestanoyl-CoA 25-epimerase, no gene assigned.
- A + (25S)-3alpha,7alpha-Dihydroxy-5beta-cholestanoyl-CoA ⇌ AH2 + 3alpha,7alpha-Dihydroxy-5beta-cholest-24-enoyl-CoA in the cytosol. (25S)-3alpha,7alpha-dihydroxy-5beta-cholestanoyl-CoA:acceptor24,25-oxidoreductase, no gene assigned.
- O2 + AH2 + Chsterol c ⇌ H2O + A + 25-Hydroxycholesterol in the cytosol. cholesterol,hydrogen-donor:oxygen oxidoreductase (25-hydroxylating), no gene assigned.
- A + 3alpha,7alpha,12alpha-Trihydroxy-5beta-cholestanoyl-CoA(S) ⇌ AH2 + 3alpha,7alpha,12alpha-Trihydroxy-5beta-cholest-24-enoyl-CoA in the cytosol. (25S)-3alpha,7alpha,12alpha-trihydroxy-5beta-cholestan-26-oyl-CoA:acceptor 24,25-oxidoreductase, no gene assigned.
- 3alpha,7alpha,12alpha,24-Tetrahydroxy-5beta-cholestanoyl-CoA ⇌ H2O + 3alpha,7alpha,12alpha-Trihydroxy-5beta-cholest-24-enoyl-CoA in the cytosol. (24R,25R)-3alpha,7alpha,12alpha,24-tetrahydroxy-5beta-cholestanoyl-, no gene assigned.
- H+ + Nicotinamide adenine dinucleotide phosphate - reduced + O2 + 25-Hydroxycholesterol ⇌ H2O + Nicotinamide adenine dinucleotide phosphate + 7-alpha,25-Dihydroxycholesterol in the cytosol. cholest-5-ene-3beta,25-diol,NADPH:oxygen, no gene assigned.
- Nicotinamide adenine dinucleotide + 7-alpha,25-Dihydroxycholesterol ⇌ H+ + Nicotinamide adenine dinucleotide - reduced + 7alpha,25-Dihydroxy-4-cholesten-3-one in the cytosol. cholest-5-ene-3beta,7alpha,25-triol:NAD+ 3-oxidoreductase, no gene assigned.
- H2O + 3alpha,7alpha-Dihydroxy-5beta-cholest-24-enoyl-CoA ⇌ 3alpha,7alpha,24-Trihydroxy-5beta-cholestanoyl-CoA in the cytosol. rxn03286, no gene assigned.
- Nicotinamide adenine dinucleotide + 3alpha,7alpha,24-Trihydroxy-5beta-cholestanoyl-CoA ⇌ H+ + Nicotinamide adenine dinucleotide - reduced + 3alpha,7alpha-Dihydroxy-5beta-24-oxocholestanoyl-CoA in the cytosol. rxn03287, no gene assigned.
- Propanoyl-CoA + Chenodeoxycholoyl coenzyme a ⇌ Coenzyme A + 3alpha,7alpha-Dihydroxy-5beta-24-oxocholestanoyl-CoA in the cytosol. Propanoyl-CoA:acetyl-CoA C-acyltransferase, no gene assigned.
- Nicotinamide adenine dinucleotide phosphate - reduced + O2 + 3alpha,7alpha,12alpha-Trihydroxy-5beta-cholestane ⇌ H2O + Nicotinamide adenine dinucleotide phosphate + 3alpha,7alpha,12alpha,26-Tetrahydroxy-5beta-cholestane in the cytosol. 5beta-Cholestane-3alpha,7alpha,12alpha-triol,NADPH:oxygen, no gene assigned.
- 3alpha,7alpha,12alpha,26-Tetrahydroxy-5beta-cholestane ⇌ 5beta-Cyprinolsulfate in the cytosol. rxn03285, no gene assigned.
- 3alpha,7alpha,12alpha,26-Tetrahydroxy-5beta-cholestane ⇌ 3alpha,7alpha,12alpha-Trihydroxy-5beta-cholestan-26-al in the cytosol. R08759, no gene assigned.
- H+ + Nicotinamide adenine dinucleotide phosphate - reduced + O2 + 3alpha,7alpha,12alpha-Trihydroxy-5beta-cholestan-26-al ⇌ H2O + Nicotinamide adenine dinucleotide phosphate + 3alpha,7alpha,12alpha-Trihydroxy-5beta-cholestanoate in the cytosol. 3alpha,7alpha,12alpha-trihydroxy-5beta-cholestanoate,NADPH:oxygenoxidoreductase (26-hydroxylating), no gene assigned.
- ATP C10H12N5O13P3 + Coenzyme A + 3alpha,7alpha,12alpha-Trihydroxy-5beta-cholestanoate ⇌ AMP C10H12N5O7P + Diphosphate + (25R)-3alpha,7alpha,12alpha-Trihydroxy-5beta-cholestan-26-oyl-CoA in the cytosol. 3alpha,7alpha,12alpha-trihydroxy-5beta-cholestanoate:CoA ligase(AMP-forming), no gene assigned.
- (25R)-3alpha,7alpha,12alpha-Trihydroxy-5beta-cholestan-26-oyl-CoA ⇌ 3alpha,7alpha,12alpha-Trihydroxy-5beta-cholestanoyl-CoA(S) in the cytosol. 3alpha,7alpha,12alpha-trihydroxy-5beta-cholestan-26-oyl-CoA25-epimerase, no gene assigned.
- Nicotinamide adenine dinucleotide + 3alpha,7alpha,12alpha,24-Tetrahydroxy-5beta-cholestanoyl-CoA ⇌ H+ + Nicotinamide adenine dinucleotide - reduced + 3alpha,7alpha,12alpha-Trihydroxy-5beta-24-oxocholestanoyl-CoA in the cytosol. rxn03289, no gene assigned.
- Propanoyl-CoA + Choloyl-CoA ⇌ Coenzyme A + 3alpha,7alpha,12alpha-Trihydroxy-5beta-24-oxocholestanoyl-CoA in the cytosol. Propanoyl-CoA:acetyl-CoA C-acyltransferase, no gene assigned.
- Nicotinamide adenine dinucleotide + 3alpha,7alpha-Dihydroxy-5beta-cholestane ⇌ H+ + Nicotinamide adenine dinucleotide - reduced + 7alpha-Hydroxy-5beta-cholestan-3-one in the cytosol. 3alpha,7alpha-Dihydroxy-5beta-cholestane:NAD+ oxidoreductase, no gene assigned.
- Nicotinamide adenine dinucleotide phosphate + 3alpha,7alpha-Dihydroxy-5beta-cholestane ⇌ H+ + Nicotinamide adenine dinucleotide phosphate - reduced + 7alpha-Hydroxy-5beta-cholestan-3-one in the cytosol. 3alpha,7alpha-Dihydroxy-5beta-cholestane:NADP+ oxidoreductase, no gene assigned.
- Nicotinamide adenine dinucleotide + 3alpha,7alpha,12alpha-Trihydroxy-5beta-cholestane ⇌ H+ + Nicotinamide adenine dinucleotide - reduced + 7alpha,12alpha-Dihydroxy-5beta-cholestan-3-one in the cytosol. 3alpha,7alpha,12alpha-Trihydroxy-5beta-cholestane:NAD+, no gene assigned.
- Nicotinamide adenine dinucleotide phosphate + 3alpha,7alpha,12alpha-Trihydroxy-5beta-cholestane ⇌ H+ + Nicotinamide adenine dinucleotide phosphate - reduced + 7alpha,12alpha-Dihydroxy-5beta-cholestan-3-one in the cytosol. 3alpha,7alpha,12alpha-Trihydroxy-5beta-cholestane:NADP+, no gene assigned.
- H+ + Nicotinamide adenine dinucleotide phosphate - reduced + O2 + Chsterol c ⇌ H2O + Nicotinamide adenine dinucleotide phosphate + 24-Hydroxycholesterol in the cytosol. cholesterol,NADPH:oxygen oxidoreductase (24-hydroxylating), no gene assigned.
- H+ + Nicotinamide adenine dinucleotide phosphate - reduced + O2 + 24-Hydroxycholesterol ⇌ H2O + Nicotinamide adenine dinucleotide phosphate + 7-alpha,24(S)-Dihydroxycholesterol in the cytosol. (24S)-cholest-5-ene-3beta,24-diol,NADPH:oxygen, no gene assigned.
- Nicotinamide adenine dinucleotide + 7-alpha,24(S)-Dihydroxycholesterol ⇌ H+ + Nicotinamide adenine dinucleotide - reduced + 7alpha,24-Dihydroxy-4-cholesten-3-one in the cytosol. (24S)-cholest-5-ene-3beta,7alpha,24-triol:NAD+ 3-oxidoreductase, no gene assigned.
- H+ + Nicotinamide adenine dinucleotide phosphate - reduced + O2 + Chsterol c ⇌ H2O + Nicotinamide adenine dinucleotide phosphate + 27-Hydroxycholesterol in the cytosol. cholesterol 26-hydroxylase, no gene assigned.
- H+ + Nicotinamide adenine dinucleotide phosphate - reduced + O2 + 27-Hydroxycholesterol ⇌ H2O + Nicotinamide adenine dinucleotide phosphate + 7-alpha,27-Dihydroxycholesterol in the cytosol. 27-hydroxycholesterol,NADPH:oxygen oxidoreductase, no gene assigned.
- Nicotinamide adenine dinucleotide + 7-alpha,27-Dihydroxycholesterol ⇌ H+ + Nicotinamide adenine dinucleotide - reduced + 7alpha,26-Dihydroxy-4-cholesten-3-one in the cytosol. 7alpha,27-dihydroxycholesterol:NAD+ 3-oxidoreductase, no gene assigned.
- 2 H+ + 2 Nicotinamide adenine dinucleotide phosphate - reduced + 2 O2 + 7alpha,26-Dihydroxy-4-cholesten-3-one ⇌ 3 H2O + 2 Nicotinamide adenine dinucleotide phosphate + 7alpha-Hydroxy-3-oxo-4-cholestenoate in the cytosol. 7alpha,26-dihydroxy-4-cholesten-3-one,NADPH:oxygen oxidoreductase(26-hydroxylating), no gene assigned.
- Nicotinamide adenine dinucleotide + 3beta,7alpha-Dihydroxy-5-cholestenoate ⇌ H+ + Nicotinamide adenine dinucleotide - reduced + 7alpha-Hydroxy-3-oxo-4-cholestenoate in the cytosol. 3beta,7alpha-dihydroxy-5-cholestenoate:NAD+ 3-oxidoreductase, no gene assigned.
- 2 H+ + 2 Nicotinamide adenine dinucleotide phosphate - reduced + 2 O2 + 27-Hydroxycholesterol ⇌ 3 H2O + 2 Nicotinamide adenine dinucleotide phosphate + 3beta-Hydroxy-5-cholestenoate in the cytosol. cholest-5-ene-3beta,26-diol,NADPH:oxygen oxidoreductase(26-hydroxylating), no gene assigned.
- H+ + Nicotinamide adenine dinucleotide phosphate - reduced + O2 + 3beta-Hydroxy-5-cholestenoate ⇌ H2O + Nicotinamide adenine dinucleotide phosphate + 3beta,7alpha-Dihydroxy-5-cholestenoate in the cytosol. 3beta-hydroxy-5-cholestenoate,NADPH:oxygen oxidoreductase(7alpha-hydroxylating), no gene assigned.
- H+ + O2 + Nicotinamide adenine dinucleotide phosphate - reduced + Chsterol c ⇌ H2O + Nicotinamide adenine dinucleotide phosphate + 7alpha-Hydroxycholesterol in the extracellular space. Cholesterol,NADPH:oxygen oxidoreductase (7alpha-hydroxylating), no gene assigned.
- Nicotinamide adenine dinucleotide + 7alpha-Hydroxycholesterol ⇌ H+ + Nicotinamide adenine dinucleotide - reduced + 7alpha-Hydroxycholest-4-en-3-one in the extracellular space. cholest-5-ene-3beta,7alpha-diol:NAD+ 3-oxidoreductase, no gene assigned.
- Nicotinamide adenine dinucleotide phosphate + 7alpha-Hydroxy-5beta-cholestan-3-one ⇌ H+ + Nicotinamide adenine dinucleotide phosphate - reduced + 7alpha-Hydroxycholest-4-en-3-one in the extracellular space. 7alpha-Hydroxy-5beta-cholestan-3-one:(acceptor), no gene assigned.
- H+ + O2 + Nicotinamide adenine dinucleotide phosphate - reduced + 7alpha-Hydroxycholest-4-en-3-one ⇌ H2O + Nicotinamide adenine dinucleotide phosphate + 7alpha,12alpha-Dihydroxycholest-4-en-3-one in the extracellular space. 7alpha-hydroxycholest-4-en-3-one,NADPH:oxygen, no gene assigned.
- Nicotinamide adenine dinucleotide phosphate + 7alpha,12alpha-Dihydroxy-5beta-cholestan-3-one ⇌ H+ + Nicotinamide adenine dinucleotide phosphate - reduced + 7alpha,12alpha-Dihydroxycholest-4-en-3-one in the extracellular space. 7alpha,12alpha-Dihydroxy-5beta-cholestan-3-one:(acceptor), no gene assigned.
- O2 + Nicotinamide adenine dinucleotide phosphate - reduced + 3alpha,7alpha-Dihydroxy-5beta-cholestane ⇌ H2O + Nicotinamide adenine dinucleotide phosphate + 3alpha,7alpha,26-Trihydroxy-5beta-cholestane in the extracellular space. 5beta-cholestane-3alpha,7alpha-diol,NADPH:oxygen oxidoreductase, no gene assigned.
- 3alpha,7alpha,26-Trihydroxy-5beta-cholestane ⇌ 3alpha,7alpha-Dihydroxy-5beta-cholestan-26-al in the extracellular space. R08758, no gene assigned.
- H+ + O2 + Nicotinamide adenine dinucleotide phosphate - reduced + 3alpha,7alpha-Dihydroxy-5beta-cholestan-26-al ⇌ H2O + Nicotinamide adenine dinucleotide phosphate + 3alpha,7alpha-Dihydroxy-5beta-cholestanate in the extracellular space. 3alpha,7alpha-dihydroxy-5beta-cholestanate,NADPH:oxygenoxidoreductase (26-hydroxylating), no gene assigned.
- ATP C10H12N5O13P3 + Coenzyme A + 3alpha,7alpha-Dihydroxy-5beta-cholestanate ⇌ AMP C10H12N5O7P + Diphosphate + (25R)-3alpha,7alpha-Dihydroxy-5beta-cholestanoyl-CoA in the extracellular space. 3alpha,7alpha-dihydroxy-5beta-cholestanate:CoA ligase (AMP-forming), no gene assigned.
- (25R)-3alpha,7alpha-Dihydroxy-5beta-cholestanoyl-CoA ⇌ (25S)-3alpha,7alpha-Dihydroxy-5beta-cholestanoyl-CoA in the extracellular space. 3alpha,7alpha-dihydroxy-5beta-cholestanoyl-CoA 25-epimerase, no gene assigned.
- A + (25S)-3alpha,7alpha-Dihydroxy-5beta-cholestanoyl-CoA ⇌ AH2 + 3alpha,7alpha-Dihydroxy-5beta-cholest-24-enoyl-CoA in the extracellular space. (25S)-3alpha,7alpha-dihydroxy-5beta-cholestanoyl-CoA:acceptor24,25-oxidoreductase, no gene assigned.
- O2 + AH2 + Chsterol c ⇌ H2O + A + 25-Hydroxycholesterol in the extracellular space. cholesterol,hydrogen-donor:oxygen oxidoreductase (25-hydroxylating), no gene assigned.
- A + 3alpha,7alpha,12alpha-Trihydroxy-5beta-cholestanoyl-CoA(S) ⇌ AH2 + 3alpha,7alpha,12alpha-Trihydroxy-5beta-cholest-24-enoyl-CoA in the extracellular space. (25S)-3alpha,7alpha,12alpha-trihydroxy-5beta-cholestan-26-oyl-CoA:acceptor 24,25-oxidoreductase, no gene assigned.
- 3alpha,7alpha,12alpha,24-Tetrahydroxy-5beta-cholestanoyl-CoA ⇌ H2O + 3alpha,7alpha,12alpha-Trihydroxy-5beta-cholest-24-enoyl-CoA in the extracellular space. (24R,25R)-3alpha,7alpha,12alpha,24-tetrahydroxy-5beta-cholestanoyl-, no gene assigned.
- H+ + O2 + Nicotinamide adenine dinucleotide phosphate - reduced + 25-Hydroxycholesterol ⇌ H2O + Nicotinamide adenine dinucleotide phosphate + 7-alpha,25-Dihydroxycholesterol in the extracellular space. cholest-5-ene-3beta,25-diol,NADPH:oxygen, no gene assigned.
- Nicotinamide adenine dinucleotide + 7-alpha,25-Dihydroxycholesterol ⇌ H+ + Nicotinamide adenine dinucleotide - reduced + 7alpha,25-Dihydroxy-4-cholesten-3-one in the extracellular space. cholest-5-ene-3beta,7alpha,25-triol:NAD+ 3-oxidoreductase, no gene assigned.
- H2O + 3alpha,7alpha-Dihydroxy-5beta-cholest-24-enoyl-CoA ⇌ 3alpha,7alpha,24-Trihydroxy-5beta-cholestanoyl-CoA in the extracellular space. rxn03286, no gene assigned.
- Nicotinamide adenine dinucleotide + 3alpha,7alpha,24-Trihydroxy-5beta-cholestanoyl-CoA ⇌ H+ + Nicotinamide adenine dinucleotide - reduced + 3alpha,7alpha-Dihydroxy-5beta-24-oxocholestanoyl-CoA in the extracellular space. rxn03287, no gene assigned.
- Propanoyl-CoA + Chenodeoxycholoyl coenzyme a ⇌ Coenzyme A + 3alpha,7alpha-Dihydroxy-5beta-24-oxocholestanoyl-CoA in the extracellular space. Propanoyl-CoA:acetyl-CoA C-acyltransferase, no gene assigned.
- O2 + Nicotinamide adenine dinucleotide phosphate - reduced + 3alpha,7alpha,12alpha-Trihydroxy-5beta-cholestane ⇌ H2O + Nicotinamide adenine dinucleotide phosphate + 3alpha,7alpha,12alpha,26-Tetrahydroxy-5beta-cholestane in the extracellular space. 5beta-Cholestane-3alpha,7alpha,12alpha-triol,NADPH:oxygen, no gene assigned.
- 3alpha,7alpha,12alpha,26-Tetrahydroxy-5beta-cholestane ⇌ 5beta-Cyprinolsulfate in the extracellular space. rxn03285, no gene assigned.
- 3alpha,7alpha,12alpha,26-Tetrahydroxy-5beta-cholestane ⇌ 3alpha,7alpha,12alpha-Trihydroxy-5beta-cholestan-26-al in the extracellular space. R08759, no gene assigned.
- H+ + O2 + Nicotinamide adenine dinucleotide phosphate - reduced + 3alpha,7alpha,12alpha-Trihydroxy-5beta-cholestan-26-al ⇌ H2O + Nicotinamide adenine dinucleotide phosphate + 3alpha,7alpha,12alpha-Trihydroxy-5beta-cholestanoate in the extracellular space. 3alpha,7alpha,12alpha-trihydroxy-5beta-cholestanoate,NADPH:oxygenoxidoreductase (26-hydroxylating), no gene assigned.
- ATP C10H12N5O13P3 + Coenzyme A + 3alpha,7alpha,12alpha-Trihydroxy-5beta-cholestanoate ⇌ AMP C10H12N5O7P + Diphosphate + (25R)-3alpha,7alpha,12alpha-Trihydroxy-5beta-cholestan-26-oyl-CoA in the extracellular space. 3alpha,7alpha,12alpha-trihydroxy-5beta-cholestanoate:CoA ligase(AMP-forming), no gene assigned.
- (25R)-3alpha,7alpha,12alpha-Trihydroxy-5beta-cholestan-26-oyl-CoA ⇌ 3alpha,7alpha,12alpha-Trihydroxy-5beta-cholestanoyl-CoA(S) in the extracellular space. 3alpha,7alpha,12alpha-trihydroxy-5beta-cholestan-26-oyl-CoA25-epimerase, no gene assigned.
- Nicotinamide adenine dinucleotide + 3alpha,7alpha,12alpha,24-Tetrahydroxy-5beta-cholestanoyl-CoA ⇌ H+ + Nicotinamide adenine dinucleotide - reduced + 3alpha,7alpha,12alpha-Trihydroxy-5beta-24-oxocholestanoyl-CoA in the extracellular space. rxn03289, no gene assigned.
- Propanoyl-CoA + Choloyl-CoA ⇌ Coenzyme A + 3alpha,7alpha,12alpha-Trihydroxy-5beta-24-oxocholestanoyl-CoA in the extracellular space. Propanoyl-CoA:acetyl-CoA C-acyltransferase, no gene assigned.
- Nicotinamide adenine dinucleotide + 3alpha,7alpha-Dihydroxy-5beta-cholestane ⇌ H+ + Nicotinamide adenine dinucleotide - reduced + 7alpha-Hydroxy-5beta-cholestan-3-one in the extracellular space. 3alpha,7alpha-Dihydroxy-5beta-cholestane:NAD+ oxidoreductase, no gene assigned.
- Nicotinamide adenine dinucleotide phosphate + 3alpha,7alpha-Dihydroxy-5beta-cholestane ⇌ H+ + Nicotinamide adenine dinucleotide phosphate - reduced + 7alpha-Hydroxy-5beta-cholestan-3-one in the extracellular space. 3alpha,7alpha-Dihydroxy-5beta-cholestane:NADP+ oxidoreductase, no gene assigned.
- Nicotinamide adenine dinucleotide + 3alpha,7alpha,12alpha-Trihydroxy-5beta-cholestane ⇌ H+ + Nicotinamide adenine dinucleotide - reduced + 7alpha,12alpha-Dihydroxy-5beta-cholestan-3-one in the extracellular space. 3alpha,7alpha,12alpha-Trihydroxy-5beta-cholestane:NAD+, no gene assigned.
- Nicotinamide adenine dinucleotide phosphate + 3alpha,7alpha,12alpha-Trihydroxy-5beta-cholestane ⇌ H+ + Nicotinamide adenine dinucleotide phosphate - reduced + 7alpha,12alpha-Dihydroxy-5beta-cholestan-3-one in the extracellular space. 3alpha,7alpha,12alpha-Trihydroxy-5beta-cholestane:NADP+, no gene assigned.
- H+ + O2 + Nicotinamide adenine dinucleotide phosphate - reduced + Chsterol c ⇌ H2O + Nicotinamide adenine dinucleotide phosphate + 24-Hydroxycholesterol in the extracellular space. cholesterol,NADPH:oxygen oxidoreductase (24-hydroxylating), no gene assigned.
- H+ + O2 + Nicotinamide adenine dinucleotide phosphate - reduced + 24-Hydroxycholesterol ⇌ H2O + Nicotinamide adenine dinucleotide phosphate + 7-alpha,24(S)-Dihydroxycholesterol in the extracellular space. (24S)-cholest-5-ene-3beta,24-diol,NADPH:oxygen, no gene assigned.
- Nicotinamide adenine dinucleotide + 7-alpha,24(S)-Dihydroxycholesterol ⇌ H+ + Nicotinamide adenine dinucleotide - reduced + 7alpha,24-Dihydroxy-4-cholesten-3-one in the extracellular space. (24S)-cholest-5-ene-3beta,7alpha,24-triol:NAD+ 3-oxidoreductase, no gene assigned.
- H+ + O2 + Nicotinamide adenine dinucleotide phosphate - reduced + Chsterol c ⇌ H2O + Nicotinamide adenine dinucleotide phosphate + 27-Hydroxycholesterol in the extracellular space. cholesterol 26-hydroxylase, no gene assigned.
- H+ + O2 + Nicotinamide adenine dinucleotide phosphate - reduced + 27-Hydroxycholesterol ⇌ H2O + Nicotinamide adenine dinucleotide phosphate + 7-alpha,27-Dihydroxycholesterol in the extracellular space. 27-hydroxycholesterol,NADPH:oxygen oxidoreductase, no gene assigned.
- Nicotinamide adenine dinucleotide + 7-alpha,27-Dihydroxycholesterol ⇌ H+ + Nicotinamide adenine dinucleotide - reduced + 7alpha,26-Dihydroxy-4-cholesten-3-one in the extracellular space. 7alpha,27-dihydroxycholesterol:NAD+ 3-oxidoreductase, no gene assigned.
- 2 H+ + 2 O2 + 2 Nicotinamide adenine dinucleotide phosphate - reduced + 7alpha,26-Dihydroxy-4-cholesten-3-one ⇌ 3 H2O + 2 Nicotinamide adenine dinucleotide phosphate + 7alpha-Hydroxy-3-oxo-4-cholestenoate in the extracellular space. 7alpha,26-dihydroxy-4-cholesten-3-one,NADPH:oxygen oxidoreductase(26-hydroxylating), no gene assigned.
- Nicotinamide adenine dinucleotide + 3beta,7alpha-Dihydroxy-5-cholestenoate ⇌ H+ + Nicotinamide adenine dinucleotide - reduced + 7alpha-Hydroxy-3-oxo-4-cholestenoate in the extracellular space. 3beta,7alpha-dihydroxy-5-cholestenoate:NAD+ 3-oxidoreductase, no gene assigned.
- 2 H+ + 2 O2 + 2 Nicotinamide adenine dinucleotide phosphate - reduced + 27-Hydroxycholesterol ⇌ 3 H2O + 2 Nicotinamide adenine dinucleotide phosphate + 3beta-Hydroxy-5-cholestenoate in the extracellular space. cholest-5-ene-3beta,26-diol,NADPH:oxygen oxidoreductase(26-hydroxylating), no gene assigned.
- H+ + O2 + Nicotinamide adenine dinucleotide phosphate - reduced + 3beta-Hydroxy-5-cholestenoate ⇌ H2O + Nicotinamide adenine dinucleotide phosphate + 3beta,7alpha-Dihydroxy-5-cholestenoate in the extracellular space. 3beta-hydroxy-5-cholestenoate,NADPH:oxygen oxidoreductase(7alpha-hydroxylating), no gene assigned.
- H+ + O2 + Nicotinamide adenine dinucleotide phosphate - reduced + Chsterol c ⇌ H2O + Nicotinamide adenine dinucleotide phosphate + 7alpha-Hydroxycholesterol in the periplasm. Cholesterol,NADPH:oxygen oxidoreductase (7alpha-hydroxylating), no gene assigned.
- Nicotinamide adenine dinucleotide + 7alpha-Hydroxycholesterol ⇌ H+ + Nicotinamide adenine dinucleotide - reduced + 7alpha-Hydroxycholest-4-en-3-one in the periplasm. cholest-5-ene-3beta,7alpha-diol:NAD+ 3-oxidoreductase, no gene assigned.
- Nicotinamide adenine dinucleotide phosphate + 7alpha-Hydroxy-5beta-cholestan-3-one ⇌ H+ + Nicotinamide adenine dinucleotide phosphate - reduced + 7alpha-Hydroxycholest-4-en-3-one in the periplasm. 7alpha-Hydroxy-5beta-cholestan-3-one:(acceptor), no gene assigned.
- H+ + O2 + Nicotinamide adenine dinucleotide phosphate - reduced + 7alpha-Hydroxycholest-4-en-3-one ⇌ H2O + Nicotinamide adenine dinucleotide phosphate + 7alpha,12alpha-Dihydroxycholest-4-en-3-one in the periplasm. 7alpha-hydroxycholest-4-en-3-one,NADPH:oxygen, no gene assigned.
- Nicotinamide adenine dinucleotide phosphate + 7alpha,12alpha-Dihydroxy-5beta-cholestan-3-one ⇌ H+ + Nicotinamide adenine dinucleotide phosphate - reduced + 7alpha,12alpha-Dihydroxycholest-4-en-3-one in the periplasm. 7alpha,12alpha-Dihydroxy-5beta-cholestan-3-one:(acceptor), no gene assigned.
- O2 + Nicotinamide adenine dinucleotide phosphate - reduced + 3alpha,7alpha-Dihydroxy-5beta-cholestane ⇌ H2O + Nicotinamide adenine dinucleotide phosphate + 3alpha,7alpha,26-Trihydroxy-5beta-cholestane in the periplasm. 5beta-cholestane-3alpha,7alpha-diol,NADPH:oxygen oxidoreductase, no gene assigned.
- 3alpha,7alpha,26-Trihydroxy-5beta-cholestane ⇌ 3alpha,7alpha-Dihydroxy-5beta-cholestan-26-al in the periplasm. R08758, no gene assigned.
- H+ + O2 + Nicotinamide adenine dinucleotide phosphate - reduced + 3alpha,7alpha-Dihydroxy-5beta-cholestan-26-al ⇌ H2O + Nicotinamide adenine dinucleotide phosphate + 3alpha,7alpha-Dihydroxy-5beta-cholestanate in the periplasm. 3alpha,7alpha-dihydroxy-5beta-cholestanate,NADPH:oxygenoxidoreductase (26-hydroxylating), no gene assigned.
- ATP C10H12N5O13P3 + Coenzyme A + 3alpha,7alpha-Dihydroxy-5beta-cholestanate ⇌ AMP C10H12N5O7P + Diphosphate + (25R)-3alpha,7alpha-Dihydroxy-5beta-cholestanoyl-CoA in the periplasm. 3alpha,7alpha-dihydroxy-5beta-cholestanate:CoA ligase (AMP-forming), no gene assigned.
- (25R)-3alpha,7alpha-Dihydroxy-5beta-cholestanoyl-CoA ⇌ (25S)-3alpha,7alpha-Dihydroxy-5beta-cholestanoyl-CoA in the periplasm. 3alpha,7alpha-dihydroxy-5beta-cholestanoyl-CoA 25-epimerase, no gene assigned.
- A + (25S)-3alpha,7alpha-Dihydroxy-5beta-cholestanoyl-CoA ⇌ AH2 + 3alpha,7alpha-Dihydroxy-5beta-cholest-24-enoyl-CoA in the periplasm. (25S)-3alpha,7alpha-dihydroxy-5beta-cholestanoyl-CoA:acceptor24,25-oxidoreductase, no gene assigned.
- O2 + AH2 + Chsterol c ⇌ H2O + A + 25-Hydroxycholesterol in the periplasm. cholesterol,hydrogen-donor:oxygen oxidoreductase (25-hydroxylating), no gene assigned.
- A + 3alpha,7alpha,12alpha-Trihydroxy-5beta-cholestanoyl-CoA(S) ⇌ AH2 + 3alpha,7alpha,12alpha-Trihydroxy-5beta-cholest-24-enoyl-CoA in the periplasm. (25S)-3alpha,7alpha,12alpha-trihydroxy-5beta-cholestan-26-oyl-CoA:acceptor 24,25-oxidoreductase, no gene assigned.
- 3alpha,7alpha,12alpha,24-Tetrahydroxy-5beta-cholestanoyl-CoA ⇌ H2O + 3alpha,7alpha,12alpha-Trihydroxy-5beta-cholest-24-enoyl-CoA in the periplasm. (24R,25R)-3alpha,7alpha,12alpha,24-tetrahydroxy-5beta-cholestanoyl-, no gene assigned.
- H+ + O2 + Nicotinamide adenine dinucleotide phosphate - reduced + 25-Hydroxycholesterol ⇌ H2O + Nicotinamide adenine dinucleotide phosphate + 7-alpha,25-Dihydroxycholesterol in the periplasm. cholest-5-ene-3beta,25-diol,NADPH:oxygen, no gene assigned.
- Nicotinamide adenine dinucleotide + 7-alpha,25-Dihydroxycholesterol ⇌ H+ + Nicotinamide adenine dinucleotide - reduced + 7alpha,25-Dihydroxy-4-cholesten-3-one in the periplasm. cholest-5-ene-3beta,7alpha,25-triol:NAD+ 3-oxidoreductase, no gene assigned.
- H2O + 3alpha,7alpha-Dihydroxy-5beta-cholest-24-enoyl-CoA ⇌ 3alpha,7alpha,24-Trihydroxy-5beta-cholestanoyl-CoA in the periplasm. rxn03286, no gene assigned.
- Nicotinamide adenine dinucleotide + 3alpha,7alpha,24-Trihydroxy-5beta-cholestanoyl-CoA ⇌ H+ + Nicotinamide adenine dinucleotide - reduced + 3alpha,7alpha-Dihydroxy-5beta-24-oxocholestanoyl-CoA in the periplasm. rxn03287, no gene assigned.
- Propanoyl-CoA + Chenodeoxycholoyl coenzyme a ⇌ Coenzyme A + 3alpha,7alpha-Dihydroxy-5beta-24-oxocholestanoyl-CoA in the periplasm. Propanoyl-CoA:acetyl-CoA C-acyltransferase, no gene assigned.
- O2 + Nicotinamide adenine dinucleotide phosphate - reduced + 3alpha,7alpha,12alpha-Trihydroxy-5beta-cholestane ⇌ H2O + Nicotinamide adenine dinucleotide phosphate + 3alpha,7alpha,12alpha,26-Tetrahydroxy-5beta-cholestane in the periplasm. 5beta-Cholestane-3alpha,7alpha,12alpha-triol,NADPH:oxygen, no gene assigned.
- 3alpha,7alpha,12alpha,26-Tetrahydroxy-5beta-cholestane ⇌ 5beta-Cyprinolsulfate in the periplasm. rxn03285, no gene assigned.
- 3alpha,7alpha,12alpha,26-Tetrahydroxy-5beta-cholestane ⇌ 3alpha,7alpha,12alpha-Trihydroxy-5beta-cholestan-26-al in the periplasm. R08759, no gene assigned.
- H+ + O2 + Nicotinamide adenine dinucleotide phosphate - reduced + 3alpha,7alpha,12alpha-Trihydroxy-5beta-cholestan-26-al ⇌ H2O + Nicotinamide adenine dinucleotide phosphate + 3alpha,7alpha,12alpha-Trihydroxy-5beta-cholestanoate in the periplasm. 3alpha,7alpha,12alpha-trihydroxy-5beta-cholestanoate,NADPH:oxygenoxidoreductase (26-hydroxylating), no gene assigned.
- ATP C10H12N5O13P3 + Coenzyme A + 3alpha,7alpha,12alpha-Trihydroxy-5beta-cholestanoate ⇌ AMP C10H12N5O7P + Diphosphate + (25R)-3alpha,7alpha,12alpha-Trihydroxy-5beta-cholestan-26-oyl-CoA in the periplasm. 3alpha,7alpha,12alpha-trihydroxy-5beta-cholestanoate:CoA ligase(AMP-forming), no gene assigned.
- (25R)-3alpha,7alpha,12alpha-Trihydroxy-5beta-cholestan-26-oyl-CoA ⇌ 3alpha,7alpha,12alpha-Trihydroxy-5beta-cholestanoyl-CoA(S) in the periplasm. 3alpha,7alpha,12alpha-trihydroxy-5beta-cholestan-26-oyl-CoA25-epimerase, no gene assigned.
- Nicotinamide adenine dinucleotide + 3alpha,7alpha,12alpha,24-Tetrahydroxy-5beta-cholestanoyl-CoA ⇌ H+ + Nicotinamide adenine dinucleotide - reduced + 3alpha,7alpha,12alpha-Trihydroxy-5beta-24-oxocholestanoyl-CoA in the periplasm. rxn03289, no gene assigned.
- Propanoyl-CoA + Choloyl-CoA ⇌ Coenzyme A + 3alpha,7alpha,12alpha-Trihydroxy-5beta-24-oxocholestanoyl-CoA in the periplasm. Propanoyl-CoA:acetyl-CoA C-acyltransferase, no gene assigned.
- Nicotinamide adenine dinucleotide + 3alpha,7alpha-Dihydroxy-5beta-cholestane ⇌ H+ + Nicotinamide adenine dinucleotide - reduced + 7alpha-Hydroxy-5beta-cholestan-3-one in the periplasm. 3alpha,7alpha-Dihydroxy-5beta-cholestane:NAD+ oxidoreductase, no gene assigned.
- Nicotinamide adenine dinucleotide phosphate + 3alpha,7alpha-Dihydroxy-5beta-cholestane ⇌ H+ + Nicotinamide adenine dinucleotide phosphate - reduced + 7alpha-Hydroxy-5beta-cholestan-3-one in the periplasm. 3alpha,7alpha-Dihydroxy-5beta-cholestane:NADP+ oxidoreductase, no gene assigned.
- Nicotinamide adenine dinucleotide + 3alpha,7alpha,12alpha-Trihydroxy-5beta-cholestane ⇌ H+ + Nicotinamide adenine dinucleotide - reduced + 7alpha,12alpha-Dihydroxy-5beta-cholestan-3-one in the periplasm. 3alpha,7alpha,12alpha-Trihydroxy-5beta-cholestane:NAD+, no gene assigned.
- Nicotinamide adenine dinucleotide phosphate + 3alpha,7alpha,12alpha-Trihydroxy-5beta-cholestane ⇌ H+ + Nicotinamide adenine dinucleotide phosphate - reduced + 7alpha,12alpha-Dihydroxy-5beta-cholestan-3-one in the periplasm. 3alpha,7alpha,12alpha-Trihydroxy-5beta-cholestane:NADP+, no gene assigned.
- H+ + O2 + Nicotinamide adenine dinucleotide phosphate - reduced + Chsterol c ⇌ H2O + Nicotinamide adenine dinucleotide phosphate + 24-Hydroxycholesterol in the periplasm. cholesterol,NADPH:oxygen oxidoreductase (24-hydroxylating), no gene assigned.
- H+ + O2 + Nicotinamide adenine dinucleotide phosphate - reduced + 24-Hydroxycholesterol ⇌ H2O + Nicotinamide adenine dinucleotide phosphate + 7-alpha,24(S)-Dihydroxycholesterol in the periplasm. (24S)-cholest-5-ene-3beta,24-diol,NADPH:oxygen, no gene assigned.
- Nicotinamide adenine dinucleotide + 7-alpha,24(S)-Dihydroxycholesterol ⇌ H+ + Nicotinamide adenine dinucleotide - reduced + 7alpha,24-Dihydroxy-4-cholesten-3-one in the periplasm. (24S)-cholest-5-ene-3beta,7alpha,24-triol:NAD+ 3-oxidoreductase, no gene assigned.
- H+ + O2 + Nicotinamide adenine dinucleotide phosphate - reduced + Chsterol c ⇌ H2O + Nicotinamide adenine dinucleotide phosphate + 27-Hydroxycholesterol in the periplasm. cholesterol 26-hydroxylase, no gene assigned.
- H+ + O2 + Nicotinamide adenine dinucleotide phosphate - reduced + 27-Hydroxycholesterol ⇌ H2O + Nicotinamide adenine dinucleotide phosphate + 7-alpha,27-Dihydroxycholesterol in the periplasm. 27-hydroxycholesterol,NADPH:oxygen oxidoreductase, no gene assigned.
- Nicotinamide adenine dinucleotide + 7-alpha,27-Dihydroxycholesterol ⇌ H+ + Nicotinamide adenine dinucleotide - reduced + 7alpha,26-Dihydroxy-4-cholesten-3-one in the periplasm. 7alpha,27-dihydroxycholesterol:NAD+ 3-oxidoreductase, no gene assigned.
- 2 H+ + 2 O2 + 2 Nicotinamide adenine dinucleotide phosphate - reduced + 7alpha,26-Dihydroxy-4-cholesten-3-one ⇌ 3 H2O + 2 Nicotinamide adenine dinucleotide phosphate + 7alpha-Hydroxy-3-oxo-4-cholestenoate in the periplasm. 7alpha,26-dihydroxy-4-cholesten-3-one,NADPH:oxygen oxidoreductase(26-hydroxylating), no gene assigned.
- Nicotinamide adenine dinucleotide + 3beta,7alpha-Dihydroxy-5-cholestenoate ⇌ H+ + Nicotinamide adenine dinucleotide - reduced + 7alpha-Hydroxy-3-oxo-4-cholestenoate in the periplasm. 3beta,7alpha-dihydroxy-5-cholestenoate:NAD+ 3-oxidoreductase, no gene assigned.
- 2 H+ + 2 O2 + 2 Nicotinamide adenine dinucleotide phosphate - reduced + 27-Hydroxycholesterol ⇌ 3 H2O + 2 Nicotinamide adenine dinucleotide phosphate + 3beta-Hydroxy-5-cholestenoate in the periplasm. cholest-5-ene-3beta,26-diol,NADPH:oxygen oxidoreductase(26-hydroxylating), no gene assigned.
- H+ + O2 + Nicotinamide adenine dinucleotide phosphate - reduced + 3beta-Hydroxy-5-cholestenoate ⇌ H2O + Nicotinamide adenine dinucleotide phosphate + 3beta,7alpha-Dihydroxy-5-cholestenoate in the periplasm. 3beta-hydroxy-5-cholestenoate,NADPH:oxygen oxidoreductase(7alpha-hydroxylating), no gene assigned.
- ATP C10H12N5O13P3 + Coenzyme A + Cholate ⇌ AMP C10H12N5O7P + Diphosphate + Choloyl-CoA in the cytosol. Cholate:CoA ligase (AMP-forming), no gene assigned.
- gly + Choloyl-CoA ⇌ Coenzyme A + Glycocholate in the cytosol. Choloyl-CoA:glycine N-choloyltransferase, no gene assigned.
- H2O + Glycocholate ⇌ gly + Cholate in the cytosol. Glycocholate amidohydrolase, no gene assigned.
- H2O + Taurocholate ⇌ taur + Cholate in the cytosol. Taurocholate amidohydrolase, no gene assigned.
- H2O + Choloyl-CoA ⇌ Coenzyme A + Cholate in the cytosol. choloyl-CoA hydrolase, no gene assigned.
- taur + Choloyl-CoA ⇌ Coenzyme A + Taurocholate in the cytosol. Choloyl-CoA:glycine N-choloyltransferase, no gene assigned.
- H2O + Taurochenodeoxycholate ⇌ taur + Chenodeoxycholate in the cytosol. chenodeoxycholoyltaurine amidohydrolase, no gene assigned.
- Coenzyme A + Chenodeoxycholate ⇌ H2O + Chenodeoxycholoyl coenzyme a in the cytosol. chenodeoxycholoyl-CoA hydrolase, no gene assigned.
- AMP C10H12N5O7P + Diphosphate + Chenodeoxycholoyl coenzyme a ⇌ ATP C10H12N5O13P3 + Coenzyme A + Chenodeoxycholate in the cytosol. Chenodeoxycholate:CoA ligase (AMP-forming), no gene assigned.
- H2O + Chenodeoxyglycocholate ⇌ gly + Chenodeoxycholate in the cytosol. Glycochenodeoxycholate amidohydrolase, no gene assigned.
- gly + Chenodeoxycholoyl coenzyme a ⇌ Coenzyme A + Chenodeoxyglycocholate in the cytosol. 3alpha,7alpha-dihydroxy-5beta-cholanoyl-CoA:glycineN-choloyltransferase, no gene assigned.
- taur + Chenodeoxycholoyl coenzyme a ⇌ Coenzyme A + Taurochenodeoxycholate in the cytosol. 3alpha,7alpha-dihydroxy-5beta-cholanoyl-CoA:taurineN-choloyltransferase, no gene assigned.
- ATP C10H12N5O13P3 + Coenzyme A + Cholate ⇌ AMP C10H12N5O7P + Diphosphate + Choloyl-CoA in the extracellular space. Cholate:CoA ligase (AMP-forming), no gene assigned.
- gly + Choloyl-CoA ⇌ Coenzyme A + Glycocholate in the extracellular space. Choloyl-CoA:glycine N-choloyltransferase, no gene assigned.
- H2O + Glycocholate ⇌ gly + Cholate in the extracellular space. Glycocholate amidohydrolase, no gene assigned.
- H2O + Taurocholate ⇌ taur + Cholate in the extracellular space. Taurocholate amidohydrolase, no gene assigned.
- H2O + Choloyl-CoA ⇌ Coenzyme A + Cholate in the extracellular space. choloyl-CoA hydrolase, no gene assigned.
- taur + Choloyl-CoA ⇌ Coenzyme A + Taurocholate in the extracellular space. Choloyl-CoA:glycine N-choloyltransferase, no gene assigned.
- H2O + Taurochenodeoxycholate ⇌ taur + Chenodeoxycholate in the extracellular space. chenodeoxycholoyltaurine amidohydrolase, no gene assigned.
- Coenzyme A + Chenodeoxycholate ⇌ H2O + Chenodeoxycholoyl coenzyme a in the extracellular space. chenodeoxycholoyl-CoA hydrolase, no gene assigned.
- AMP C10H12N5O7P + Diphosphate + Chenodeoxycholoyl coenzyme a ⇌ ATP C10H12N5O13P3 + Coenzyme A + Chenodeoxycholate in the extracellular space. Chenodeoxycholate:CoA ligase (AMP-forming), no gene assigned.
- H2O + Chenodeoxyglycocholate ⇌ gly + Chenodeoxycholate in the extracellular space. Glycochenodeoxycholate amidohydrolase, no gene assigned.
- gly + Chenodeoxycholoyl coenzyme a ⇌ Coenzyme A + Chenodeoxyglycocholate in the extracellular space. 3alpha,7alpha-dihydroxy-5beta-cholanoyl-CoA:glycineN-choloyltransferase, no gene assigned.
- taur + Chenodeoxycholoyl coenzyme a ⇌ Coenzyme A + Taurochenodeoxycholate in the extracellular space. 3alpha,7alpha-dihydroxy-5beta-cholanoyl-CoA:taurineN-choloyltransferase, no gene assigned.
- ATP C10H12N5O13P3 + Coenzyme A + Cholate ⇌ AMP C10H12N5O7P + Diphosphate + Choloyl-CoA in the periplasm. Cholate:CoA ligase (AMP-forming), no gene assigned.
- gly + Choloyl-CoA ⇌ Coenzyme A + Glycocholate in the periplasm. Choloyl-CoA:glycine N-choloyltransferase, no gene assigned.
- H2O + Glycocholate ⇌ gly + Cholate in the periplasm. Glycocholate amidohydrolase, no gene assigned.
- H2O + Taurocholate ⇌ taur + Cholate in the periplasm. Taurocholate amidohydrolase, no gene assigned.
- H2O + Choloyl-CoA ⇌ Coenzyme A + Cholate in the periplasm. choloyl-CoA hydrolase, no gene assigned.
- taur + Choloyl-CoA ⇌ Coenzyme A + Taurocholate in the periplasm. Choloyl-CoA:glycine N-choloyltransferase, no gene assigned.
- H2O + Taurochenodeoxycholate ⇌ taur + Chenodeoxycholate in the periplasm. chenodeoxycholoyltaurine amidohydrolase, no gene assigned.
- Coenzyme A + Chenodeoxycholate ⇌ H2O + Chenodeoxycholoyl coenzyme a in the periplasm. chenodeoxycholoyl-CoA hydrolase, no gene assigned.
- AMP C10H12N5O7P + Diphosphate + Chenodeoxycholoyl coenzyme a ⇌ ATP C10H12N5O13P3 + Coenzyme A + Chenodeoxycholate in the periplasm. Chenodeoxycholate:CoA ligase (AMP-forming), no gene assigned.
- H2O + Chenodeoxyglycocholate ⇌ gly + Chenodeoxycholate in the periplasm. Glycochenodeoxycholate amidohydrolase, no gene assigned.
- gly + Chenodeoxycholoyl coenzyme a ⇌ Coenzyme A + Chenodeoxyglycocholate in the periplasm. 3alpha,7alpha-dihydroxy-5beta-cholanoyl-CoA:glycineN-choloyltransferase, no gene assigned.
- taur + Chenodeoxycholoyl coenzyme a ⇌ Coenzyme A + Taurochenodeoxycholate in the periplasm. 3alpha,7alpha-dihydroxy-5beta-cholanoyl-CoA:taurineN-choloyltransferase, no gene assigned.